Penicillin and cephalosporin biosynthesis in Glaciecola psychrophila 170
Subsystem of Path2Models BMID000000142663, a genome-scale metabolic model of Glaciecola psychrophila 170. It holds 2 reactions and 2 genes.
The model assigns no subsystems; reactions are grouped by the KEGG pathway of their KEGG reaction, so a group may be only a fragment of its pathway. Arrows are two-way because the pipeline did not curate directions.

1. Penicillin amidohydrolase (MNXR56509_i), EC 3.5.1.11
   H2O + penicillin <-> 6-aminopenicillanic acid zwitterion + fatty acid anion  (intracellular)
   Genes: C427_4753

2. R04872 (MNXR5551_i), EC 1.21.3.1
   isopenicillin N(1-) + 2 H2O <-> N-[(5S)-5-ammonio-5-carboxylatopentanoyl]-L-cysteinyl-D-valinate + dioxygen  (intracellular)
   Genes: C427_5110